One subsystem of 495.31 (emmamglass/PATHGENN), a genome-scale metabolic model of Neisseria elongata: 12 reactions and 15 genes.
The model file names no subsystems; reactions are grouped by the subsystem or pathway that their identifiers have in BiGG, VMH, KEGG or MetaCyc, so a group may be only a fragment of its pathway.
Gene identifiers with a prefix, such as srg:XF24_00487, appear to be sequence matches in KEGG and can belong to other species.

- (R)-S-Lactoylglutathione + H2O <=> GSH + H+ + D-Lactate in the cytosol. Glyoxalase Ii (EC 3.1.2.6), encoded by srg:XF24_00487 or nel:NELON_02310 or nel:NELON_05445.
- (R)-S-Lactoylglutathione <=> 2-Oxopropanal + GSH in the cytosol. (R)-S-Lactoylglutathione methylglyoxal-lyase (isomerizing) (EC 4.4.1.5), encoded by nel:NELON_06170.
- H2O + NAD + 2-Oxopropanal <=> NADH + Pyruvate + 2 H+ in the cytosol. Aldehyde Dehydrogenase (EC 1.2.1.22, 1.2.1.23, 1.2.1.3), encoded by nel:NELON_11620.
- D-Lactate + NAD <=> NADH + Pyruvate + H+ in the cytosol. D-Lactate Dehydrogenase (EC 1.1.1.28), encoded by nel:NELON_04525.
- 2 Cytochrome c3+ + D-Lactate <=> Pyruvate + 2 H+ + 2 Cytochrome c2+ in the cytosol. (R)-Lactate:ferricytochrome-c 2-oxidoreductase (EC 1.1.2.4), encoded by rru:Rru_A0442.
- H2O + ATP + Pyruvate => Phosphate + AMP + Phosphoenolpyruvate + 3 H+ in the cytosol. ATP:pyruvate, water phosphotransferase (EC 2.7.9.2), encoded by nel:NELON_07615 or nsi:A6J88_10100.
- NTP + Pyruvate <=> NDP + Phosphoenolpyruvate + H+ in the cytosol. NTP:pyruvate O2-phosphotransferase (EC 2.7.1.40), encoded by nel:NELON_05250.
- L-Lactate + 2 Cytochrome c3+ <=> Pyruvate + 2 H+ + 2 Cytochrome c2+ in the cytosol. L-Lactate Dehydrogenase (Ferricytochrome) (EC 1.1.2.3), encoded by spiu:SPICUR_03650 or nel:NELON_06040.
- NADP + L-Malate <=> NADPH + CO2 + Pyruvate in the cytosol. Malate Dehydrogenase (Oxaloacetate Decarboxylating) (Nadp+) (EC 1.1.1.40), encoded by nel:NELON_07155.
- H2O + Acetyl-CoA + Glyoxalate => CoA + H+ + L-Malate in the cytosol. Malate Synthase (EC 2.3.3.9, 4.1.3.2), encoded by nel:NELON_08230.
- H2O + Acetyl-CoA => CoA + Acetate + H+ in the cytosol. Acetyl-CoA hydrolase (EC 3.1.2.1), encoded by bba:Bd1620.
- L-Lactaldehyde + H2O + NAD <=> NADH + 2 H+ + L-Lactate in the cytosol. (S)-lactaldehyde:NAD+ oxidoreductase (EC 1.2.1.-, 1.2.1.21, 1.2.1.22), encoded by nel:NELON_11620.

Subsystem: Pyruvate metabolism